# 2-Oxocarboxylic acid metabolism - Sphingosinicella microcystinivorans
KEGG pathway smic01210
Organism: Sphingosinicella microcystinivorans (Prokaryotes > Bacteria > Alphaproteobacteria > Sphingosinicella)
Projected from a reference pathway through KEGG orthologs, so not all of it need apply to this organism.
Class: Pathway map

Valine/isoleucine biosynthesis, pyruvate => valine / 2-oxobutanoate => isoleucine (module M00019, complete in this genome)
(1) Pyruvate => (S)-2-Acetolactate. (S)-2-Acetolactate + CO2 <=> 2 Pyruvate (R00226, EC 2.2.1.6). Catalysed by acetolactate synthase I/II/III large subunit: SmB9_00370, SmB9_09360, SmB9_22780, SmB9_36870; acetolactate synthase I/III small subunit: ilvH (SmB9_22770).
(2) (S)-2-Acetolactate <=> 3-Hydroxy-3-methyl-2-oxobutanoic acid (R05071, EC 1.1.1.86). Catalysed by ketol-acid reductoisomerase: ilvC (SmB9_22760).
(3) 3-Hydroxy-3-methyl-2-oxobutanoic acid => (R)-2,3-Dihydroxy-3-methylbutanoate. (R)-2,3-Dihydroxy-3-methylbutanoate + NADP+ <=> 3-Hydroxy-3-methyl-2-oxobutanoic acid + NADPH + H+ (R04440, EC 1.1.1.86). Catalysed by ketol-acid reductoisomerase: ilvC.
Alternative to steps 2-3: (S)-2-Acetolactate => (R)-2,3-Dihydroxy-3-methylbutanoate. (R)-2,3-Dihydroxy-3-methylbutanoate + NADP+ <=> (S)-2-Acetolactate + NADPH + H+ (R04439, EC 1.1.1.86). Catalysed by ketol-acid reductoisomerase: ilvC.
(4) (R)-2,3-Dihydroxy-3-methylbutanoate => 3-Methyl-2-oxobutanoic acid. (R)-2,3-Dihydroxy-3-methylbutanoate <=> 3-Methyl-2-oxobutanoic acid + H2O (R04441, EC 4.2.1.9). Catalysed by dihydroxy-acid dehydratase: ilvD (SmB9_25930).
(5) 3-Methyl-2-oxobutanoic acid <=> L-Valine. L-Valine + 2-Oxoglutarate <=> 3-Methyl-2-oxobutanoic acid + L-Glutamate (R01214, EC 2.6.1.42). Catalysed by branched-chain amino acid aminotransferase: ilvE (SmB9_32060).
(6) New starting compound: 2-Oxobutanoate => (S)-2-Aceto-2-hydroxybutanoate. Pyruvate + 2-Oxobutanoate <=> (S)-2-Aceto-2-hydroxybutanoate + CO2 (R08648, EC 2.2.1.6). Catalysed by acetolactate synthase I/II/III large subunit: SmB9_00370, SmB9_09360, SmB9_22780, SmB9_36870; acetolactate synthase I/III small subunit: ilvH.
(7) (S)-2-Aceto-2-hydroxybutanoate <=> (R)-3-Hydroxy-3-methyl-2-oxopentanoate (R05069, EC 1.1.1.86). Catalysed by ketol-acid reductoisomerase: ilvC.
(8) (R)-3-Hydroxy-3-methyl-2-oxopentanoate => (R)-2,3-Dihydroxy-3-methylpentanoate. (R)-2,3-Dihydroxy-3-methylpentanoate + NADP+ <=> (R)-3-Hydroxy-3-methyl-2-oxopentanoate + NADPH + H+ (R05068, EC 1.1.1.86). Catalysed by ketol-acid reductoisomerase: ilvC.
(9) (R)-2,3-Dihydroxy-3-methylpentanoate => (S)-3-Methyl-2-oxopentanoic acid. (R)-2,3-Dihydroxy-3-methylpentanoate <=> (S)-3-Methyl-2-oxopentanoic acid + H2O (R05070, EC 4.2.1.9). Catalysed by dihydroxy-acid dehydratase: ilvD.
(10) (S)-3-Methyl-2-oxopentanoic acid <=> L-Isoleucine. L-Isoleucine + 2-Oxoglutarate <=> (S)-3-Methyl-2-oxopentanoic acid + L-Glutamate (R02199, EC 2.6.1.42). Catalysed by branched-chain amino acid aminotransferase: ilvE.

Citrate cycle, first carbon oxidation, oxaloacetate => 2-oxoglutarate (module M00010, complete in this genome)
(1) Oxaloacetate + Acetyl-CoA => Citrate. Citrate + CoA <=> Acetyl-CoA + H2O + Oxaloacetate (R00351, EC 2.3.3.1, 2.3.3.5). Catalysed by citrate synthase: SmB9_19980, gltA (SmB9_25660); 2-methylcitrate synthase: SmB9_09860.
(2) Citrate => Isocitrate. Citrate <=> cis-Aconitate + H2O (R01325, EC 4.2.1.3). Catalysed by aconitate hydratase: SmB9_02850, SmB9_11780. Then: Isocitrate <=> cis-Aconitate + H2O (R01900, EC 4.2.1.3). Catalysed by aconitate hydratase: SmB9_02850, SmB9_11780. Alternatively: Citrate <=> Isocitrate (R01324, EC 4.2.1.3). Catalysed by aconitate hydratase: SmB9_02850, SmB9_11780.
(3) Isocitrate => 2-Oxoglutarate. Isocitrate + NADP+ <=> Oxalosuccinate + NADPH + H+ (R01899, EC 1.1.1.42). Catalysed by isocitrate dehydrogenase: icdA (SmB9_27350). Then: Oxalosuccinate <=> 2-Oxoglutarate + CO2 (R00268, EC 1.1.1.42). Catalysed by isocitrate dehydrogenase: icdA. Alternatively: Isocitrate + NADP+ <=> 2-Oxoglutarate + CO2 + NADPH + H+ (R00267, EC 1.1.1.42). Catalysed by isocitrate dehydrogenase: icdA. Alternatively: Isocitrate + NAD+ <=> 2-Oxoglutarate + CO2 + NADH + H+ (R00709, EC 1.1.1.41). Catalysed by isocitrate dehydrogenase (NAD+): SmB9_11750.

Ornithine biosynthesis, glutamate => ornithine (module M00028, complete in this genome)
(1) L-Glutamate => N-Acetyl-L-glutamate. Acetyl-CoA + L-Glutamate <=> CoA + N-Acetyl-L-glutamate (R00259, EC 2.3.1.1). Catalysed by glutamate N-acetyltransferase / amino-acid N-acetyltransferase: argJ (SmB9_12790).
(2) N-Acetyl-L-glutamate => N-Acetyl-L-glutamate 5-phosphate. ATP + N-Acetyl-L-glutamate <=> ADP + N-Acetyl-L-glutamate 5-phosphate (R02649, EC 2.7.2.8). Catalysed by acetylglutamate kinase: argB (SmB9_08180).
(3) N-Acetyl-L-glutamate 5-phosphate => N-Acetyl-L-glutamate 5-semialdehyde. N-Acetyl-L-glutamate 5-semialdehyde + Orthophosphate + NADP+ <=> N-Acetyl-L-glutamate 5-phosphate + NADPH + H+ (R03443, EC 1.2.1.38). Catalysed by N-acetyl-gamma-glutamyl-phosphate reductase: argC (SmB9_28950).
(4) N-Acetyl-L-glutamate 5-semialdehyde => N-Acetylornithine. N-Acetylornithine + 2-Oxoglutarate <=> N-Acetyl-L-glutamate 5-semialdehyde + L-Glutamate (R02283, EC 2.6.1.11). Catalysed by acetylornithine/N-succinyldiaminopimelate aminotransferase: argD2 (SmB9_28850).
(5) N-Acetylornithine => L-Ornithine. N-Acetylornithine + L-Glutamate <=> L-Ornithine + N-Acetyl-L-glutamate (R02282, EC 2.3.1.35). Catalysed by glutamate N-acetyltransferase / amino-acid N-acetyltransferase: argJ.

Leucine biosynthesis, 2-oxoisovalerate => 2-oxoisocaproate (module M00432, complete in this genome)
(1) 3-Methyl-2-oxobutanoic acid + Acetyl-CoA => alpha-Isopropylmalate. alpha-Isopropylmalate + CoA <=> Acetyl-CoA + 3-Methyl-2-oxobutanoic acid + H2O (R01213, EC 2.3.3.13). Catalysed by 2-isopropylmalate synthase: leuA (SmB9_22720).
(2) alpha-Isopropylmalate => (2R,3S)-3-Isopropylmalate. alpha-Isopropylmalate <=> 2-Isopropylmaleate + H2O (R03968, EC 4.2.1.33). Catalysed by 3-isopropylmalate/(R)-2-methylmalate dehydratase large subunit: leuC (SmB9_12540); 3-isopropylmalate/(R)-2-methylmalate dehydratase small subunit: leuD (SmB9_12550). Then: (2R,3S)-3-Isopropylmalate <=> 2-Isopropylmaleate + H2O (R04001, EC 4.2.1.33). Catalysed by 3-isopropylmalate/(R)-2-methylmalate dehydratase large subunit: leuC; 3-isopropylmalate/(R)-2-methylmalate dehydratase small subunit: leuD.
(3) (2R,3S)-3-Isopropylmalate => 4-Methyl-2-oxopentanoate. (2R,3S)-3-Isopropylmalate + NAD+ <=> (2S)-2-Isopropyl-3-oxosuccinate + NADH + H+ (R04426, EC 1.1.1.85). Catalysed by 3-isopropylmalate dehydrogenase: leuB (SmB9_12560). Then: 4-Methyl-2-oxopentanoate + CO2 <=> (2S)-2-Isopropyl-3-oxosuccinate (R01652). Non-enzymatic.

Ectoine biosynthesis, aspartate => ectoine (module M00033, partly present)
(1) L-Aspartate => 4-Phospho-L-aspartate. ATP + L-Aspartate <=> ADP + 4-Phospho-L-aspartate (R00480, EC 2.7.2.4). Catalysed by aspartate kinase: SmB9_21730, SmB9_33680.
(2) 4-Phospho-L-aspartate => L-Aspartate 4-semialdehyde. L-Aspartate 4-semialdehyde + Orthophosphate + NADP+ <=> 4-Phospho-L-aspartate + NADPH + H+ (R02291, EC 1.2.1.11). Catalysed by aspartate-semialdehyde dehydrogenase: asd_1 (SmB9_12580), asd_2 (SmB9_33720).
(3) L-Aspartate 4-semialdehyde => L-2,4-Diaminobutanoate. L-Glutamate + L-Aspartate 4-semialdehyde <=> 2-Oxoglutarate + L-2,4-Diaminobutanoate (R06977, EC 2.6.1.76). Catalysed by diaminobutyrate-2-oxoglutarate transaminase: ectB (SmB9_21700).
(4) L-2,4-Diaminobutanoate => N(gamma)-Acetyldiaminobutyrate. Reaction R06978. No gene is listed for this step.
(5) N(gamma)-Acetyldiaminobutyrate => Ectoine. N(gamma)-Acetyldiaminobutyrate <=> H2O + Ectoine (R06979, EC 4.2.1.108). Catalysed by L-ectoine synthase: ectC (SmB9_21710).

Isoleucine biosynthesis, pyruvate => 2-oxobutanoate (module M00535, partly present)
(1) Pyruvate => (R)-2-Methylmalate. Reaction R07399. No gene is listed for this step.
(2) (R)-2-Methylmalate => 2-Methylmaleate. (R)-2-Methylmalate <=> 2-Methylmaleate + H2O (R03896, EC 4.2.1.35). Catalysed by 3-isopropylmalate/(R)-2-methylmalate dehydratase large subunit: leuC; 3-isopropylmalate/(R)-2-methylmalate dehydratase small subunit: leuD.
(3) 2-Methylmaleate => D-erythro-3-Methylmalate. 2-Methylmaleate + H2O <=> D-erythro-3-Methylmalate (R03898, EC 4.2.1.35). Catalysed by 3-isopropylmalate/(R)-2-methylmalate dehydratase large subunit: leuC; 3-isopropylmalate/(R)-2-methylmalate dehydratase small subunit: leuD.
(4) D-erythro-3-Methylmalate => 2-Oxobutanoate. 2-Oxobutanoate + CO2 + NADH + H+ <=> D-erythro-3-Methylmalate + NAD+ (R00994, EC 1.1.1.85). Catalysed by 3-isopropylmalate dehydrogenase: leuB.

Further reactions
Links 2-Oxoglutarate + L-Phenylalanine and L-Glutamate + Phenylpyruvate. L-Phenylalanine + 2-Oxoglutarate <=> Phenylpyruvate + L-Glutamate (R00694, EC 2.6.1.1). Catalysed by aspartate aminotransferase: aatA (SmB9_28730).
Links 2-Oxoglutarate + L-Tyrosine and L-Glutamate + 3-(4-Hydroxyphenyl)pyruvate. L-Tyrosine + 2-Oxoglutarate <=> 3-(4-Hydroxyphenyl)pyruvate + L-Glutamate (R00734, EC 2.6.1.1). Catalysed by aspartate aminotransferase: aatA.
2-Oxoglutarate => Succinyl-CoA. 2 Reduced ferredoxin + Succinyl-CoA + CO2 + 2 H+ <=> 2 Oxidized ferredoxin + 2-Oxoglutarate + CoA (R01197, EC 1.2.7.11, 1.2.7.3). Catalysed by 2-oxoglutarate/2-oxoacid ferredoxin oxidoreductase subunit alpha: korA (SmB9_19450); 2-oxoglutarate/2-oxoacid ferredoxin oxidoreductase subunit beta: SmB9_19460.
2-Oxoglutarate => Succinyl-CoA. 2-Oxoglutarate + CoA + NAD+ <=> Succinyl-CoA + CO2 + NADH + H+ (R08549, EC 1.2.1.105). Catalysed by 2-oxoglutarate dehydrogenase E1 component: sucA (SmB9_22320); dihydrolipoyl dehydrogenase: lpdA1 (SmB9_22350), SmB9_26330; 2-oxoglutarate dehydrogenase E2 component (dihydrolipoamide succinyltransferase): sucB1 (SmB9_16900), sucB (SmB9_22330).
2-Oxoadipate => Glutaryl-CoA. 2-Oxoadipate + CoA + NAD+ <=> Glutaryl-CoA + CO2 + NADH + H+ (R01933, EC 1.2.1.-). Catalysed by dihydrolipoyl dehydrogenase: lpdA1, SmB9_26330; 2-oxoglutarate dehydrogenase E2 component (dihydrolipoamide succinyltransferase): sucB1, sucB.
Pyruvate => Acetyl-CoA. Pyruvate + CoA + NAD+ <=> Acetyl-CoA + CO2 + NADH + H+ (R00209, EC 1.2.1.104). Catalysed by pyruvate dehydrogenase E1 component subunit alpha: pdhA (SmB9_26290); pyruvate dehydrogenase E1 component subunit beta: SmB9_26300; pyruvate dehydrogenase E1 component: SmB9_03920; dihydrolipoyl dehydrogenase: lpdA1, SmB9_26330; pyruvate dehydrogenase E2 component (dihydrolipoyllysine-residue acetyltransferase): SmB9_26310.
Pyruvate => Acetyl-CoA. 2 Reduced ferredoxin + Acetyl-CoA + CO2 + 2 H+ <=> 2 Oxidized ferredoxin + Pyruvate + CoA (R01196, EC 1.2.7.11). Catalysed by 2-oxoglutarate/2-oxoacid ferredoxin oxidoreductase subunit alpha: korA; 2-oxoglutarate/2-oxoacid ferredoxin oxidoreductase subunit beta: SmB9_19460.
3-Methyl-2-oxobutanoic acid => 2-Methylpropanoyl-CoA. 3-Methyl-2-oxobutanoic acid + CoA + NAD+ <=> 2-Methylpropanoyl-CoA + CO2 + NADH + H+ (R01210, EC 1.2.1.25). Catalysed by 2-oxoisovalerate dehydrogenase E1 component subunit alpha: bkdA1 (SmB9_02010); 2-oxoisovalerate dehydrogenase E1 component subunit beta: bkdA2 (SmB9_02020); dihydrolipoyl dehydrogenase: lpdA1, SmB9_26330; 2-oxoisovalerate dehydrogenase E2 component (dihydrolipoyl transacylase): bkdB (SmB9_02030); 2-oxoisovalerate dehydrogenase E1 component: SmB9_16910.
2-Oxobutanoate <=> (S)-2-Aminobutanoate. (S)-2-Aminobutanoate + 2-Oxoglutarate <=> 2-Oxobutanoate + L-Glutamate (R10991, EC 2.6.1.42). Catalysed by branched-chain amino acid aminotransferase: ilvE.
(S)-3-Methyl-2-oxopentanoic acid => (S)-2-Methylbutanoyl-CoA. (S)-3-Methyl-2-oxopentanoic acid + CoA + NAD+ <=> (S)-2-Methylbutanoyl-CoA + CO2 + NADH + H+ (R03171, EC 1.2.1.25). Catalysed by 2-oxoisovalerate dehydrogenase E1 component subunit alpha: bkdA1; 2-oxoisovalerate dehydrogenase E1 component subunit beta: bkdA2; dihydrolipoyl dehydrogenase: lpdA1, SmB9_26330; 2-oxoisovalerate dehydrogenase E2 component (dihydrolipoyl transacylase): bkdB; 2-oxoisovalerate dehydrogenase E1 component: SmB9_16910.
Oxaloacetate <=> L-Aspartate. L-Aspartate + 2-Oxoglutarate <=> Oxaloacetate + L-Glutamate (R00355, EC 2.6.1.1). Catalysed by aspartate aminotransferase: aatA.
alpha-Isopropylmalate => (2R,3S)-3-Isopropylmalate. (2R,3S)-3-Isopropylmalate <=> alpha-Isopropylmalate (R10170, EC 4.2.1.33). Catalysed by 3-isopropylmalate/(R)-2-methylmalate dehydratase large subunit: leuC; 3-isopropylmalate/(R)-2-methylmalate dehydratase small subunit: leuD.
(2R,3S)-3-Isopropylmalate => 4-Methyl-2-oxopentanoate. (2R,3S)-3-Isopropylmalate + NAD+ <=> 4-Methyl-2-oxopentanoate + CO2 + NADH + H+ (R10052, EC 1.1.1.85). Catalysed by 3-isopropylmalate dehydrogenase: leuB.
4-Methyl-2-oxopentanoate <=> L-Leucine. L-Leucine + 2-Oxoglutarate <=> 4-Methyl-2-oxopentanoate + L-Glutamate (R01090, EC 2.6.1.42). Catalysed by branched-chain amino acid aminotransferase: ilvE.
4-Methyl-2-oxopentanoate => 3-Methylbutanoyl-CoA. 4-Methyl-2-oxopentanoate + CoA + NAD+ <=> 3-Methylbutanoyl-CoA + CO2 + NADH + H+ (R01651, EC 1.2.1.25). Catalysed by 2-oxoisovalerate dehydrogenase E1 component subunit alpha: bkdA1; 2-oxoisovalerate dehydrogenase E1 component subunit beta: bkdA2; dihydrolipoyl dehydrogenase: lpdA1, SmB9_26330; 2-oxoisovalerate dehydrogenase E2 component (dihydrolipoyl transacylase): bkdB; 2-oxoisovalerate dehydrogenase E1 component: SmB9_16910.
2-(2'-Methylthio)ethylmalic acid <=> 3-(2'-Methylthio)ethylmalic acid (R08620, EC 4.2.1.170). Catalysed by 3-isopropylmalate/(R)-2-methylmalate dehydratase large subunit: leuC.
Links 2-Oxo-5-methylthiopentanoic acid and Homomethionine. 2-Oxo-5-methylthiopentanoic acid + L-Amino acid <=> Homomethionine + 2-Oxo acid (R08622, EC 2.6.1.-). Catalysed by branched-chain amino acid aminotransferase: ilvE.
2-(3'-Methylthio)propylmalic acid <=> 3-(3'-Methylthio)propylmalic acid (R08624, EC 4.2.1.170). Catalysed by 3-isopropylmalate/(R)-2-methylmalate dehydratase large subunit: leuC.
Links 2-Oxo-6-methylthiohexanoic acid and Dihomomethionine. 2-Oxo-6-methylthiohexanoic acid + L-Amino acid <=> Dihomomethionine + 2-Oxo acid (R08626, EC 2.6.1.-). Catalysed by branched-chain amino acid aminotransferase: ilvE.
2-(4'-Methylthio)butylmalic acid <=> 3-(4'-Methylthio)butylmalic acid (R08628, EC 4.2.1.170). Catalysed by 3-isopropylmalate/(R)-2-methylmalate dehydratase large subunit: leuC.
2-(5'-Methylthio)pentylmalic acid <=> 3-(5'-Methylthio)pentylmalic acid (R08634, EC 4.2.1.170). Catalysed by 3-isopropylmalate/(R)-2-methylmalate dehydratase large subunit: leuC.
2-(6'-Methylthio)hexylmalic acid <=> 3-(6'-Methylthio)hexylmalic acid (R08641, EC 4.2.1.170). Catalysed by 3-isopropylmalate/(R)-2-methylmalate dehydratase large subunit: leuC.
2-(7'-Methylthio)heptylmalic acid <=> 3-(7'-Methylthio)heptylmalic acid (R08645, EC 4.2.1.170). Catalysed by 3-isopropylmalate/(R)-2-methylmalate dehydratase large subunit: leuC.

Modules complete in this genome
Valine/isoleucine biosynthesis, pyruvate => valine / 2-oxobutanoate => isoleucine (M00019)
Ornithine biosynthesis, glutamate => ornithine (M00028)
Citrate cycle, first carbon oxidation, oxaloacetate => 2-oxoglutarate (M00010)
Citrate cycle, second carbon oxidation, 2-oxoglutarate => oxaloacetate (M00011)
Leucine biosynthesis, 2-oxoisovalerate => 2-oxoisocaproate (M00432)
Pyruvate oxidation, pyruvate => acetyl-CoA (M00307)
